# De Novo Triacylglycerol Biosynthesis TG(18:1(11Z)/18:3(6Z,9Z,12Z)/20:4(5Z,8Z,11Z,14Z)) (SMP0090192, PW091212)

Organism: Rattus norvegicus
Category: Metabolic

## Reactions and transport
1. NADH + Dihydroxyacetone phosphate + Hydrogen Ion => NAD + Glycerol 3-phosphate; catalyst: Glycerol-3-phosphate dehydrogenase [NAD(+)], cytoplasmic (Gpd1l)
2. Glycerol 3-phosphate + cis-Vaccenoyl-CoA => Coenzyme A + LPA(18:1(11Z)/0:0); catalyst: Glycerol-3-phosphate acyltransferase 2, mitochondrial (Gpat2)
3. Transport: LPA(18:1(11Z)/0:0) [Mitochondrial Outer Membrane] => LPA(18:1(11Z)/0:0) [Endoplasmic Reticulum Membrane]
4. gamma-Linolenoyl-CoA + LPA(18:1(11Z)/0:0) => Coenzyme A + PA(18:1(11Z)/18:3(6Z,9Z,12Z)); catalyst: 1-acylglycerol-3-phosphate O-acyltransferase 1
5. PA(18:1(11Z)/18:3(6Z,9Z,12Z)) + Water => DG(18:1(11Z)/18:3(6Z,9Z,12Z)/0:0) + Phosphate; catalyst: Lipin 2
6. Arachidonyl-CoA + DG(18:1(11Z)/18:3(6Z,9Z,12Z)/0:0) => Coenzyme A + TG(18:1(11Z)/18:3(6Z,9Z,12Z)/20:4(5Z,8Z,11Z,14Z)); catalyst: Diacylglycerol O-acyltransferase (Dgat1)

## Linked pathways
Glycolysis via Dihydroxyacetone phosphate

## Proteins
Glycerol-3-phosphate dehydrogenase [NAD(+)] (Gpd1l, D3ZAP9); Glycerol-3-phosphate acyltransferase 2, mitochondrial (Gpat2, D3ZI76); 1-acylglycerol-3-phosphate O-acyltransferase 1; Lipin 2; Diacylglycerol O-acyltransferase 1 (Dgat1, Q9ERM3)

## Metabolites
Arachidonyl-CoA; Coenzyme A; DG(18:1(11Z)/18:3(6Z,9Z,12Z)/0:0); Dihydroxyacetone phosphate; Glycerol 3-phosphate; Hydrogen Ion; LPA(18:1(11Z)/0:0); NAD; NADH; PA(18:1(11Z)/18:3(6Z,9Z,12Z)); Phosphate; TG(18:1(11Z)/18:3(6Z,9Z,12Z)/20:4(5Z,8Z,11Z,14Z)); Water; cis-Vaccenoyl-CoA; gamma-Linolenoyl-CoA

## Description
A triglyceride (TG, triacylglycerol, TAG, or triacylglyceride) is an ester derived from glycerol and three fatty acids. Triglycerides are the main constituents of body fat in humans and other animals, as well as vegetable fat. They are also present in the blood to enable the bidirectional transference of adipose fat and blood glucose from the liver, and are a major component of human skin oils (Wikipedia). De novo biosynthesis of triglycerides is also known as the phosphatidic acid pathway, and it is mainly associated with the liver and adipose tissue. All membrane-localized enzymes are coloured dark green in the image. First, dihydroxyacetone phosphate (or glycerone phosphate) from glycolysis is used by the cytosolic enzyme glycerol-3-phosphate dehydrogenase [NAD(+)] to synthesize sn-glycerol 3-phosphate. Second, the mitochondrial outer membrane enzyme glycerol-3-phosphate acyltransferase esterifies an acyl-group to the sn-1 position of sn-glycerol 3-phosphate to form 1-acyl-sn-glycerol 3-phosphate (lysophosphatidic acid or LPA). The next three steps are localized to the endoplasmic reticulum membrane. The enzyme 1-acyl-sn-glycerol-3-phosphate acyltransferase converts LPA into phosphatidic acid (1,2-diacyl-sn-glycerol 3-phosphate) by esterifying an acyl-group to the sn-2 position of the glycerol backbone. Next, magnesium-dependent phosphatidate phosphatase catalyzes the conversion of phosphatidic acid into diacylglycerol. Last, the enzyme diacylglycerol O-acyltransferase synthesizes triacylglycerol from diacylglycerol and a fatty acyl-CoA.